Lactobacillus plantarum strain RI-511 (Tjmoutinho/Lactobacillus): Naphthalene degradation
Organism: Lactiplantibacillus plantarum
7 reactions and 7 genes.
The model file names no subsystems; reactions are grouped by the subsystem or pathway that their identifiers have in BiGG, VMH, KEGG or MetaCyc, so a group may be only a fragment of its pathway.

- H2O + NAD + 3-Methylsalicylaldehyde ⇌ NADH + 2 H+ + 3-Methylsalicylate in the cytosol. rxn04723 (EC 1.2.1.-), encoded by 1590_._374_._peg_._812.
- NAD + (2-Naphthyl)methanol ⇌ NADH + H+ + 2-Naphthaldehyde in the cytosol. (2-naphthyl)methanol:NAD+ oxidoreductase (EC 1.1.1.1), encoded by 1590_._374_._peg_._1035 or 1590_._374_._peg_._2124 or 1590_._374_._peg_._3015 or 1590_._374_._peg_._832 or 1590_._374_._peg_._917 or 1590_._374_._peg_._953.
- H2O + NAD + 2-Naphthaldehyde ⇌ NADH + 2 H+ + 2-Naphthoic acid in the cytosol. rxn04737 (EC 1.2.1.-), encoded by 1590_._374_._peg_._812.
- H2O + NAD + Salicylaldehyde ⇌ NADH + 2 H+ + SALC in the cytosol. salicylaldehyde:NAD+ oxidoreductase (EC 1.2.1.-, 1.2.1.65), encoded by 1590_._374_._peg_._812.
- NAD + 1-Naphthalenemethanol ⇌ NADH + H+ + 1-Naphthaldehyde in the cytosol. 1-hydroxymethylnaphthalene:NAD+ oxidoreductase (EC 1.1.1.1), encoded by 1590_._374_._peg_._1035 or 1590_._374_._peg_._2124 or 1590_._374_._peg_._3015 or 1590_._374_._peg_._832 or 1590_._374_._peg_._917 or 1590_._374_._peg_._953.
- H2O + NAD + 1-Naphthaldehyde ⇌ NADH + 2 H+ + 1-Naphthoic acid in the cytosol. rxn04727 (EC 1.2.1.-), encoded by 1590_._374_._peg_._812.
- H2O + NAD + 4-Hydroxymethylsalicylaldehyde ⇌ NADH + 2 H+ + 4-Hydroxymethylsalicylate in the cytosol. rxn04744 (EC 1.2.1.-), encoded by 1590_._374_._peg_._812.

Genes: 1590_._374_._peg_._812, 1590_._374_._peg_._1035, 1590_._374_._peg_._2124, 1590_._374_._peg_._3015, 1590_._374_._peg_._832, 1590_._374_._peg_._917, 1590_._374_._peg_._953